One subsystem of blankName (saracardoso/Metabolic_Models), a genome-scale metabolic model of Homo sapiens: 455 reactions and 65 genes (part 3 of 3).

306. RE3173R
   H+ + NADPH + trans,cis,cis,cis,cis-2,12,15,18,21-tetracosapentaenoyl-CoA <-> 12,15,18,21-tetracosatetraenoyl-CoA + NADP+  (endoplasmic reticulum)
   Genes: ELOVL1
   Evidence: PMID 10970790

307. RE3120R, EC 1.2.1.48
   (5Z,8Z,11Z,14Z,17Z)-eicosapentaenoyl-CoA + H+ + malonyl-CoA -> CO2 + CoA + 3-oxo-docosa-7,10,13,16,19-all-cis-pentaenoyl-CoA  (endoplasmic reticulum)
   Genes: ELOVL5 or ELOVL1 or ELOVL6 or ELOVL2
   Evidence: PMID 10970790

308. RE3121R, EC 6.2.1.24
   H+ + NADPH + 3-oxo-docosa-7,10,13,16,19-all-cis-pentaenoyl-CoA <-> NADP+ + 3(S)-hydroxy-docosa-7,10,13,16,19-all-cis-pentaenoyl-CoA  (endoplasmic reticulum)
   Genes: ELOVL1
   Evidence: PMID 10970790

309. RE3122R, EC 1.2.1.48
   3(S)-hydroxy-docosa-7,10,13,16,19-all-cis-pentaenoyl-CoA <-> H2O + 2-trans-7,10,13,16,19-all-cis-docosahexaenoyl-CoA  (endoplasmic reticulum)
   Genes: ELOVL1
   Evidence: PMID 10970790

310. RE3119R, EC 1.14.11.18
   H+ + NADPH + 2-trans-7,10,13,16,19-all-cis-docosahexaenoyl-CoA <-> (7Z,10Z,13Z,16Z,19Z)-docosapentaenoyl-CoA + NADP+  (endoplasmic reticulum)
   Genes: ELOVL1
   Evidence: PMID 10970790

311. RE3147C
   (4Z,7Z,10Z,13Z,16Z,19Z)-docosahexaenoyl-CoA + 3 H+ + NADPH -> (7Z,10Z,13Z,16Z)-docosatetraenoyl-CoA + NADP+  (cytosol)
   Evidence: PMID 10970790 Closed in the default model.

312. RE3148C
   (7Z,10Z,13Z,16Z)-docosatetraenoyl-CoA + malonyl-CoA -> 3-oxo-tetracosa-9,12,15,18,21-all-cis-pentaenoyl-CoA + CO2 + CoA + H+  (cytosol)
   Genes: ELOVL5 or ELOVL4 or ELOVL6 or ELOVL2
   Evidence: PMID 10970790 Closed in the default model.

313. RE3147R
   (4Z,7Z,10Z,13Z,16Z,19Z)-docosahexaenoyl-CoA + 3 H+ + NADPH <-> (7Z,10Z,13Z,16Z)-docosatetraenoyl-CoA + NADP+  (endoplasmic reticulum)
   Genes: ELOVL1
   Evidence: PMID 10970790

314. RE3161R
   H+ + linoleoyl-CoA + malonyl-CoA -> CO2 + CoA + 3-oxoeicosa-cis,cis-11,14-dienoyl-CoA  (endoplasmic reticulum)
   Genes: ELOVL5 or ELOVL1 or ELOVL6 or ELOVL2
   Evidence: PMID 10970790

315. RE3162R
   H+ + NADPH + 3-oxoeicosa-cis,cis-11,14-dienoyl-CoA <-> NADP+ + (3S)-hydroxy-eicosa-cis,cis-11,14-dienoyl-CoA  (endoplasmic reticulum)
   Genes: ELOVL1
   Evidence: PMID 10970790

316. RE3163R
   (3S)-hydroxy-eicosa-cis,cis-11,14-dienoyl-CoA <-> H2O + trans,cis,cis-2,11,14-eicosatrienoyl-CoA  (endoplasmic reticulum)
   Genes: ELOVL1
   Evidence: PMID 10970790

317. RE3164R
   H+ + NADPH + trans,cis,cis-2,11,14-eicosatrienoyl-CoA <-> (11Z,14Z)-eicosadienoyl-CoA + NADP+  (endoplasmic reticulum)
   Genes: ELOVL1
   Evidence: PMID 10970790

318. RE3165R
   dihomo-gamma-linolenoyl-CoA + H+ + malonyl-CoA -> CO2 + CoA + 3-oxo-docosa-cis,cis,cis-10,13,16-trienoyl-CoA  (endoplasmic reticulum)
   Genes: ELOVL5 or ELOVL1 or ELOVL6 or ELOVL2
   Evidence: PMID 10970790

319. RE3166R, EC 6.2.1.3
   H+ + NADPH + 3-oxo-docosa-cis,cis,cis-10,13,16-trienoyl-CoA <-> NADP+ + 3(S)-hydroxy-10,13,16-all-cis-docosatrienoyl-CoA  (endoplasmic reticulum)
   Genes: ELOVL1
   Evidence: PMID 10970790

320. RE3167R, EC 1.3.1.70
   3(S)-hydroxy-10,13,16-all-cis-docosatrienoyl-CoA <-> H2O + trans,cis,cis,cis-2,10,13,16-docosatetraenoyl-CoA  (endoplasmic reticulum)
   Genes: ELOVL1
   Evidence: PMID 10970790

321. RE3168R, EC 2.3.1.16
   H+ + NADPH + trans,cis,cis,cis-2,10,13,16-docosatetraenoyl-CoA <-> 10,13,16-docosatrienoyl-CoA + NADP+  (endoplasmic reticulum)
   Genes: ELOVL1
   Evidence: PMID 10970790

322. Transport of 2-Methylcrotonoyl Coenzyme A into Cytosol
   tiglyl-CoA [mitochondria] <-> tiglyl-CoA [cytosol]
   Genes: DBI
   Evidence: PMID 20511713, 11859412, 16908521, 8001684

323. Transport of (R)-3-Hydroxybutanoyl Coenzyme A into Cytosol
   (R)-3-hydroxybutanoyl-CoA [mitochondria] <-> (R)-3-hydroxybutanoyl-CoA [cytosol]
   Genes: DBI
   Evidence: PMID 20511713, 11859412, 16908521, 8001684

324. Transport of Decenoyl Carnitine into Extra Cellular Space
   Decenoyl Carnitine [cytosol] -> Decenoyl Carnitine [extracellular]
   Evidence: PMID 19720082 Closed in the default model.

325. Transport of Butyryl Carnitine into the Extra Cellular Space, EC 1.1.1.62
   O-butanoylcarnitine [cytosol] -> O-butanoylcarnitine [extracellular]
   Evidence: PMID 19720082 Closed in the default model.

326. Transport of Octenoyl Carnitine into the Extra Cellular Space
   Octenoyl Carnitine [cytosol] -> Octenoyl Carnitine [extracellular]
   Evidence: PMID 12828998 Closed in the default model.

327. Transport of Octanoyl Carnitine into the Extra Cellular Space
   L-octanoylcarnitine [cytosol] -> L-octanoylcarnitine [extracellular]
   Evidence: PMID 19720082

328. Transport of Decanoate (N-C10:0) into the E.R. by Diffusion
   decanoic acid [cytosol] <-> decanoic acid [endoplasmic reticulum]
   Evidence: PMID 20086080, 16829065, 19801636, 10446294

329. Fatty Acid Omega Oxidation (Mc10->W-Ohmc10), Endoplasmatic Reticulum
   H+ + NADPH + O2 + decanoic acid -> H2O + NADP+ + W-Hydroxydecanoicacid  (endoplasmic reticulum)
   Genes: CYP4F2 and CYP4F3

330. Transport of W-Hydroxydecanoic Acid by Diffusion
   W-Hydroxydecanoicacid [endoplasmic reticulum] <-> W-Hydroxydecanoicacid [cytosol]
   Evidence: PMID 10331655, 11478366

331. Fatty Acid Omega Oxidation (W-Ohmc10->Dc10)
   H2O + 2 NAD+ + W-Hydroxydecanoicacid -> 3 H+ + 2 NADH + Sebacicacid  (cytosol)
   Genes: ALDH3A2 and ADH5

332. Activation of Sebacic Acidd
   ATP + CoA + Sebacicacid -> AMP + PPi + Sebacoyl Coenzyme A  (cytosol)
   Evidence: PMID 16103133 Closed in the default model.

333. Transport of Sebacic Acid into Cytosol (Diffusion)
   Sebacicacid [peroxisome] <-> Sebacicacid [cytosol]
   Evidence: PMID 20086080, 16829065, 19801636, 10446294

334. Transport of Dodecenoyl Carnitine into Extra Cellular Space
   Dodecenoyl Carnitine [cytosol] -> Dodecenoyl Carnitine [extracellular]
   Evidence: PMID 20026021 Closed in the default model.

335. Transport of Decadienoyl Carnitine into the Extra Cellular Space
   Decadienoyl Carnitine [cytosol] -> Decadienoyl Carnitine [extracellular]
   Evidence: PMID 21215187 Closed in the default model.

336. Absorption Or Uptake of 13-Docosenoic Acid into Cells
   ATP [cytosol] + cis-erucic acid [extracellular] + CoA [cytosol] -> AMP [cytosol] + PPi [cytosol] + 13-Docosenoyl Coenzyme A [cytosol]
   Genes: SLC27A5 or SLC27A6 or SLC27A1 or SLC27A2 or SLC27A3 or SLC27A4
   Evidence: PMID 16868315, 17901542, 16357361, 17495600

337. Transport of Docosanoic Acid by Diffusion
   behenic acid [cytosol] <-> behenic acid [endoplasmic reticulum]
   Evidence: PMID 10331655, 11478365

338. Fatty Acid Omega Oxidation by Hydroxylases (C22->C22Dc), Endoplasmatic Reticulum
   behenic acid + 2 H+ + 3 NADPH + 3 O2 -> 4 H2O + 3 NADP+ + Docosanedioicacid  (endoplasmic reticulum)
   Genes: CYP4F2 and CYP4F3
   Evidence: PMID 15716582, 19783438 Closed in the default model.

339. Transport of Docosanedioic Acid by Diffusion
   Docosanedioicacid [endoplasmic reticulum] -> Docosanedioicacid [cytosol]
   Evidence: PMID 10331655, 11478366 Closed in the default model.

340. Excretion of Docosanedioic Acid
   Docosanedioicacid [cytosol] <-> Docosanedioicacid [extracellular]
   Evidence: PMID 15716582

341. Fatty Acid Omega Oxidation (C22->W-Ohc22), Endoplasmatic Reticulum
   behenic acid + NADPH + O2 -> H2O + NADP+ + W-Hydroxydocosanoicacid  (endoplasmic reticulum)
   Genes: CYP4F2 and CYP4F3
   Evidence: PMID 15716582, 19783438

342. Transport of W-Hydroxydocosanoic Acid by Diffusion
   W-Hydroxydocosanoicacid [endoplasmic reticulum] <-> W-Hydroxydocosanoicacid [cytosol]
   Evidence: PMID 10331655, 11478366

343. Fatty Acid Omega Oxidation (W-Ohc22->C22Dc)
   H2O + 2 NAD+ + W-Hydroxydocosanoicacid -> 2 H+ + 2 NADH + Docosanedioicacid  (cytosol)
   Genes: ALDH3A2 and ADH5
   Evidence: PMID 15716582

344. Fatty Acid Beta Oxidation (C10:1->C8:0), Peroxisomal
   (2E)-decenoyl-CoA + CoA + H2O + NAD+ -> acetyl-CoA + H+ + NADH + octanoyl-CoA  (peroxisome)
   Genes: ACAA1 and EHHADH and HSD17B4
   Evidence: PMID 20558530

345. Fatty Acid Beta Xoidation (C12:1->C10), Peroxisomal
   (2E)-dodecenoyl-CoA + CoA + H2O + NAD+ -> acetyl-CoA + decanoyl-CoA + H+ + NADH  (peroxisome)
   Genes: ACAA1 and EHHADH and HSD17B4
   Evidence: PMID 10709653, 11296696, 11330072, 16766224

346. Fatty Acid Alpha Oxidation (2-Hydroxyphytanoyl Coenzyme A) (NADP), Peroxisomal
   2-hydroxyphytanoyl-CoA + H2O + NADP+ -> formyl-CoA + 2 H+ + NADPH + pristanic acid  (peroxisome)
   Genes: ALDH3A2 and HACL1
   Evidence: PMID 11356164, 8144536

347. Fatty Acid Alpha Oxidation (2-Hydroxyphytanoyl Coenzyme A) (NAD), Peroxisomal
   2-hydroxyphytanoyl-CoA + H2O + NAD+ -> formyl-CoA + 2 H+ + NADH + pristanic acid  (peroxisome)
   Genes: ALDH3A2 and HACL1
   Evidence: PMID 11591435

348. Fatty Acid Omega Oxidation (C16->W-Ohc16), Endoplasmatic Reticulum
   H+ + NADPH + O2 + palmitate -> H2O + NADP+ + 16-hydroxyhexadecanoic acid  (endoplasmic reticulum)
   Genes: CYP4F2 and CYP4F3
   Evidence: PMID 4703570, 9827430, 15060085 Closed in the default model.

349. Transport of W-Hydroxypalmitic Acid by Diffusion
   16-hydroxyhexadecanoic acid [endoplasmic reticulum] -> 16-hydroxyhexadecanoic acid [cytosol]
   Evidence: PMID 10331655, 11478366 Closed in the default model.

350. Fatty Acid Omega Oxidation (W-Ohc16->C16Dc)
   16-hydroxyhexadecanoic acid + H2O + 2 NAD+ -> 3 H+ + 2 NADH + Hexadecanediocacid  (cytosol)
   Genes: ALDH3A2 and ADH5
   Evidence: PMID 15060085, 4062873

351. Transport of Hexadecanedioc Acid by Diffusion
   Hexadecanediocacid [cytosol] <-> Hexadecanediocacid [endoplasmic reticulum]
   Evidence: PMID 10331655, 11478366

352. Fatty Acid Activation (C16Dc), Endoplasmatic Reticulum
   ATP + CoA + Hexadecanediocacid -> AMP + PPi + Hexadecanedioyl Coenzyme A  (endoplasmic reticulum)
   Genes: ACSL5
   Evidence: PMID 15060085, 4062873

353. Transport of Hexadecanedioyl Coa
   Hexadecanedioyl Coenzyme A [endoplasmic reticulum] <-> Hexadecanedioyl Coenzyme A [cytosol]
   Genes: DBI
   Evidence: PMID 20511713, 11859412, 16908521, 8001684

354. Transport of Hexadecanedioyl Coa
   Hexadecanedioyl Coenzyme A [endoplasmic reticulum] -> Hexadecanedioyl Coenzyme A [peroxisome]
   Genes: DBI
   Evidence: PMID 20511713, 11859412, 16908521, 8001684

355. Fatty Acid Beta Oxidation (C16Dc->C14Dc), Peroxisomal
   CoA + H2O + NAD+ + O2 + Hexadecanedioyl Coenzyme A -> acetyl-CoA + H+ + H2O2 + NADH + Tetradecanedioyl Coenzyme A  (peroxisome)
   Genes: ACAA1 and EHHADH and HSD17B4 and ACOX1
   Evidence: PMID 15060085, 9827430

356. Fatty Acid Beta Oxidation (C14Dc->C12Dc), Peroxisomal
   CoA + H2O + NAD+ + O2 + Tetradecanedioyl Coenzyme A -> acetyl-CoA + H+ + H2O2 + NADH + Dodecanedioyl Coenzyme A  (peroxisome)
   Genes: ACAA1 and EHHADH and HSD17B4 and ACOX1
   Evidence: PMID 15060085, 9827430, 12651823

357. Thioesterification of Dodecanedioyl Coenzyme A for Release into Cytosol
   H2O + Dodecanedioyl Coenzyme A -> CoA + H+ + Dodecanedioic Acid  (peroxisome)
   Genes: ACOT8
   Evidence: PMID 15007068, 18538142, 16141203

358. Transport of Dodecanedioic Acid by Diffusion
   Dodecanedioic Acid [peroxisome] <-> Dodecanedioic Acid [cytosol]
   Evidence: PMID 20086080, 16829065, 19801636, 10446294

359. Activation of Dodecanedioic Acid
   ATP + CoA + Dodecanedioic Acid -> AMP + PPi + Dodecanedioyl Coenzyme A  (cytosol)
   Evidence: PMID 16103133 Closed in the default model.

360. Fatty Acid Beta Oxidation (C12Dc->C10Dc), Peroxisomal
   CoA + H2O + NAD+ + O2 + Dodecanedioyl Coenzyme A -> acetyl-CoA + H+ + H2O2 + NADH + Sebacoyl Coenzyme A  (peroxisome)
   Genes: ACAA1 and EHHADH and HSD17B4 and ACOX1
   Evidence: PMID 15060085, 9827430, 20543534

361. Fatty Acid Beta Oxidation (C10Dc->C8Dc)
   CoA + H2O + NAD+ + O2 + Sebacoyl Coenzyme A -> acetyl-CoA + H+ + H2O2 + NADH + Suberyl Coenzyme A  (peroxisome)
   Genes: ACAA1 and EHHADH and HSD17B4 and ACOX1
   Evidence: PMID 15060085, 9827430

362. Fatty Acid Beta Oxidation (C8Dc->C6Dc), Peroxisomal
   CoA + H2O + NAD+ + O2 + Suberyl Coenzyme A -> acetyl-CoA + H+ + H2O2 + NADH + Adipoyl Coenzyme A  (peroxisome)
   Genes: ACAA1 and EHHADH and HSD17B4 and ACOX1
   Evidence: PMID 15060085, 9827430

363. Production of Adipoyl Carnitine
   L-carnitine + Adipoyl Coenzyme A <-> CoA + Adipoyl Carnitine  (peroxisome)
   Genes: CROT
   Evidence: PMID 15060085, 18264800, 20560540

364. Thioesterification of Adipoyl Coenzyme A for Release into Cytosol
   H2O + Adipoyl Coenzyme A -> CoA + H+ + Adipic Acid  (peroxisome)
   Genes: ACOT8
   Evidence: PMID 15007068, 18538142, 16141203

365. Transport into Cytosol (Diffusion)
   Adipic Acid [peroxisome] <-> Adipic Acid [cytosol]
   Evidence: PMID 20086080, 16829065, 19801636, 10446294

366. Activation of Adipic Acid for Formation of Adipoyl Carnitine
   ATP + CoA + Adipic Acid -> AMP + PPi + Adipoyl Coenzyme A  (cytosol)
   Evidence: PMID 16103133 Closed in the default model.

367. Fatty Acid Beta Oxidation (C6Dc->C4Dc), Peroxisomal
   CoA + H2O + NAD+ + O2 + Adipoyl Coenzyme A -> acetyl-CoA + H+ + H2O2 + NADH + succinyl-CoA  (peroxisome)
   Genes: ACAA1 and EHHADH and HSD17B4 and ACOX1
   Evidence: PMID 15060085, 9827430

368. Production of Succinyl Carnitine
   L-carnitine + succinyl-CoA <-> CoA + Succinyl Carnitine  (peroxisome)
   Genes: CROT
   Evidence: PMID 15060085, 18264800, 20560540

369. Thioesterification of Succinyl Coenzyme A for Release into Cytosol
   H2O + succinyl-CoA -> CoA + H+ + succinate  (peroxisome)
   Genes: ACOT8 or ACOT4
   Evidence: PMID 15007068, 18538142, 16141203

370. Formation of 3-Hydroxy-Adipoyl Coa, EC 1.3.3.6, 4.2.1.17
   H2O + O2 + Adipoyl Coenzyme A -> H2O2 + 3-Hydroxy-Adipoyl Coenzyme A  (peroxisome)
   Genes: (EHHADH and ACOX1) or (ECH1 and ACOX1)
   Evidence: PMID 2739576

371. Formation of 3-Hydroxy-Adipate
   H2O + 3-Hydroxy-Adipoyl Coenzyme A -> CoA + H+ + 3-Hydroxy-Adipate  (peroxisome)
   Evidence: PMID 2739576

372. Thioesterification of Suberyl Coenzyme A for Release into Cytosol
   H2O + Suberyl Coenzyme A -> CoA + H+ + Suberic Acid  (peroxisome)
   Genes: ACOT8
   Evidence: PMID 15007068, 18538142, 16141203

373. Transport of Suberic Acid into Cytosol (Diffusion)
   Suberic Acid [peroxisome] <-> Suberic Acid [cytosol]
   Evidence: PMID 20086080, 16829065, 19801636, 10446294

374. Activation of Suberic Acid for Formation of Suberyl Carnitine
   ATP + CoA + Suberic Acid -> AMP + PPi + Suberyl Coenzyme A  (cytosol)
   Evidence: PMID 16103133 Closed in the default model.

375. Production of Suberyl Carnitine
   L-carnitine + Suberyl Coenzyme A <-> CoA + Suberyl Carnitine  (peroxisome)
   Genes: CROT
   Evidence: PMID 15060085, 18264800, 20560540

376. Formation of 3-Hydoxy-Suberyl Coa, EC 1.3.3.6, 4.2.1.17
   H2O + O2 + Suberyl Coenzyme A -> H2O2 + 3-Hydoxy-Suberyl Coenzyme A  (peroxisome)
   Genes: (EHHADH and ACOX1) or (ECH1 and ACOX1)

377. Formation of 3-Hydoxy-Suberic Acid
   H2O + 3-Hydoxy-Suberyl Coenzyme A -> CoA + H+ + 3-Hydoxy-Suberic Acid  (peroxisome)

378. Production of Sebacoyl Carnitine
   L-carnitine + Sebacoyl Coenzyme A <-> CoA + Sebacoyl Carnitine  (peroxisome)
   Genes: CROT
   Evidence: PMID 15060085, 18264800, 20560540

379. Thioesterification of Sebacoylcoa for Release into Cytosol
   H2O + Sebacoyl Coenzyme A -> CoA + H+ + Sebacicacid  (peroxisome)
   Genes: ACOT8
   Evidence: PMID 15007068, 18538142, 16141203

380. Formation of 3-Hydroxy-Sebacoyl Coa, EC 1.3.3.6, 4.2.1.17
   H2O + O2 + Sebacoyl Coenzyme A -> H2O2 + 3-Hydroxy-Sebacoyl Coenzyme A  (peroxisome)
   Genes: (EHHADH and ACOX1) or (ECH1 and ACOX1)
   Evidence: PMID 8295400, 14708889, 1444166

381. Formation of 3-Hydroxy-Sebacic Acid
   H2O + 3-Hydroxy-Sebacoyl Coenzyme A -> CoA + H+ + 3-Hydroxy-Sebacic Acid  (peroxisome)
   Evidence: PMID 8295400, 14708889, 1444166

382. Production of Dodecanedioyl Carnitine
   L-carnitine + Dodecanedioyl Coenzyme A <-> CoA + Dodecanedioyl Carnitine  (peroxisome)
   Genes: CROT
   Evidence: PMID 15060085, 18264800, 20560540

383. Fatty Acid Beta Oxidation (C17->C15), Mitochondrial
   CoA + FAD + H2O + heptadecanoyl-CoA + NAD+ -> acetyl-CoA + FADH2 + H+ + NADH + pentadecanoyl-CoA  (mitochondria)
   Genes: ACADVL and HADHA and HADHB
   Evidence: PMID 18391478

384. Beta Oxidation of Long Chain Fatty Acid (Odd Chain), EC 1.3.99.3
   6 CoA + 6 FAD + 6 H2O + 6 NAD+ + pentadecanoyl-CoA -> 6 acetyl-CoA + 6 FADH2 + 6 H+ + 6 NADH + propanoyl-CoA  (mitochondria)
   Genes: ACADM or ACADS
   Evidence: PMID 2565344

385. Fatty Acid Beta Oxidation (C15->C13), Mitochondrial
   CoA + FAD + H2O + NAD+ + pentadecanoyl-CoA -> acetyl-CoA + FADH2 + H+ + NADH + Tridecanoyl Coenzyme A  (mitochondria)
   Genes: ACADVL and HADHA and HADHB
   Evidence: PMID 18391478

386. Fatty Acid Beta Oxidation (C13->C11), Mitochondrial
   CoA + FAD + H2O + NAD+ + Tridecanoyl Coenzyme A -> acetyl-CoA + FADH2 + H+ + NADH + Undecanoyl Coenzyme A  (mitochondria)
   Genes: ACADVL and HADHA and HADHB
   Evidence: PMID 18391478

387. Fatty Acid Beta Oxidation (C11->C9), Mitochondrial
   CoA + FAD + H2O + NAD+ + Undecanoyl Coenzyme A -> acetyl-CoA + FADH2 + H+ + NADH + Nonanoyl Coenzyme A  (mitochondria)
   Genes: ACADM and ECHS1 and HADH and ACAA2
   Evidence: PMID 18391478

388. Fatty Acid Beta Oxidation (C9->C7), Mitochondrial
   CoA + FAD + H2O + NAD+ + Nonanoyl Coenzyme A -> acetyl-CoA + FADH2 + H+ + NADH + Heptanoyl Coenzyme A  (mitochondria)
   Genes: ACADM and ECHS1 and HADH and ACAA2
   Evidence: PMID 18391478

389. Fatty Acid Beta Oxidation (C7->C5), Mitochondrial
   CoA + FAD + H2O + NAD+ + Heptanoyl Coenzyme A -> acetyl-CoA + FADH2 + H+ + NADH + Pentanoyl Coenzyme A  (mitochondria)
   Genes: ACADM and ECHS1 and HADH and ACAA2
   Evidence: PMID 18391478

390. Fatty Acid Beta Oxidation (C5->C3), Mitochondrial
   CoA + FAD + H2O + NAD+ + Pentanoyl Coenzyme A -> acetyl-CoA + FADH2 + H+ + NADH + propanoyl-CoA  (mitochondria)
   Genes: ACADS and ECHS1 and HADH and ACAA2
   Evidence: PMID 10200137

391. Fatty Acid Beta Oxidation (C18:2->C16:2), Mitochondrial
   CoA + FAD + H2O + linoleoyl-CoA + NAD+ -> acetyl-CoA + FADH2 + H+ + NADH + 7,10-Hexadecadienoyl Coenzyme A  (mitochondria)
   Genes: ACADVL and HADHA and HADHB

392. Fatty Acid Beta Oxidation (C16:2->C14:2), Mitochondrial
   CoA + FAD + H2O + NAD+ + 7,10-Hexadecadienoyl Coenzyme A -> acetyl-CoA + FADH2 + H+ + NADH + 5,8-Tetradecadienoyl Coenzyme A  (mitochondria)
   Genes: ACADVL and HADHA and HADHB
   Evidence: PMID 20195903, 20490924, 17143551

393. Fatty Acid Beta Oxidation (C18:2->C18:2Oh), Mitochondrial
   FAD + H2O + linoleoyl-CoA -> FADH2 + 3-Hydroxyoctadecadienoyl Coenzyme A  (mitochondria)
   Genes: ACADVL and HADHA
   Evidence: PMID 9510849

394. Transport of 3-Hydroxyoctadecadienoyl Coenzyme A from Mitochondria into Cytosol
   3-Hydroxyoctadecadienoyl Coenzyme A [mitochondria] <-> 3-Hydroxyoctadecadienoyl Coenzyme A [cytosol]
   Genes: DBI
   Evidence: PMID 20511713, 11859412, 16908521, 8001684

395. Fatty Acid Beta Oxidation (C22:5->C22:6), Mitochondrial
   (4Z,7Z,10Z,13Z,16Z)-docosapentaenoyl-CoA + FAD -> FADH2 + 2,4,7,10,13,16-Docosahexenoyl Coenzyme A  (mitochondria)
   Genes: ACADVL
   Evidence: PMID 17374501

396. Fatty Acid Beta Oxidation (C22:6->C22:5), Mitochondrial
   H+ + NADPH + 2,4,7,10,13,16-Docosahexenoyl Coenzyme A -> NADP+ + 3,7,10,13,16-Docosapentenoyl Coenzyme A  (mitochondria)
   Genes: DECR1
   Evidence: PMID 7818482

397. Isomerization (C22:5), Mitochondrial
   3,7,10,13,16-Docosapentenoyl Coenzyme A -> 2,7,10,13,16-Docosapentenoyl Coenzyme A  (mitochondria)
   Genes: ECI1
   Evidence: PMID 15351645

398. Fatty Acid Beta Oxidation (C22:5->C20:4), Mitochondrial
   CoA + H2O + NAD+ + 2,7,10,13,16-Docosapentenoyl Coenzyme A -> acetyl-CoA + H+ + NADH + 5,8,11,14-Eicosatetraenoyl Coenzyme A  (mitochondria)
   Genes: HADHA and HADHB
   Evidence: PMID 20195903, 20490924, 17143551

399. Fatty Acid Beta Oxidation (C20:4->C18:4), Mitochondrial
   CoA + FAD + H2O + NAD+ + 5,8,11,14-Eicosatetraenoyl Coenzyme A -> acetyl-CoA + FADH2 + H+ + NADH + 3,6,9,12-Octadecatetraenoyl Coenzyme A  (mitochondria)
   Genes: ACADVL and HADHA and HADHB
   Evidence: PMID 20195903, 20490924, 17143551

400. Isomerization of (C18:4), Mitochondrial
   3,6,9,12-Octadecatetraenoyl Coenzyme A -> 2,6,9,12-Octadecatetraenoyl Coenzyme A  (mitochondria)
   Genes: ECI1
   Evidence: PMID 15351645

401. Fatty Acid Beta Oxidation (C18:4->C16:3), Mitochondrial
   CoA + H2O + NAD+ + 2,6,9,12-Octadecatetraenoyl Coenzyme A -> acetyl-CoA + H+ + NADH + 4,7,10-Hexadecatrienoyl Coenzyme A  (mitochondria)
   Genes: HADHA and HADHB
   Evidence: PMID 20195903, 20490924, 17143551

402. Fatty Acid Beta Oxidation (C22:6->C22:7), Mitochondrial
   (4Z,7Z,10Z,13Z,16Z,19Z)-docosahexaenoyl-CoA + FAD -> FADH2 + 2,4,7,10,13,16,19-Docosaheptenoyl Coenzyme A  (mitochondria)
   Genes: ACADVL
   Evidence: PMID 17374501

403. Fatty Acid Beta Oxidation (C22:7->C22:6), Mitochondrial
   H+ + NADPH + 2,4,7,10,13,16,19-Docosaheptenoyl Coenzyme A -> NADP+ + 3,7,10,13,16,19-Docosahexenoyl Coenzyme A  (mitochondria)
   Genes: DECR1
   Evidence: PMID 7818482

404. Isomerization (C22:6), Mitochondrial
   3,7,10,13,16,19-Docosahexenoyl Coenzyme A -> 2,7,10,13,16,19-Docosahexenoyl Coenzyme A  (mitochondria)
   Genes: ECI1
   Evidence: PMID 15351645

405. Fatty Acid Beta Oxidation (C22:6->C20:5), Mitochondrial
   CoA + H2O + NAD+ + 2,7,10,13,16,19-Docosahexenoyl Coenzyme A -> acetyl-CoA + H+ + NADH + 5,8,11,14,17-Eicosapentenoyl Coenzyme A  (mitochondria)
   Genes: ACADVL and HADHA and HADHB
   Evidence: PMID 20195903, 20490924, 17143551

406. Fatty Acid Beta Oxidation (C20:5->C18:5), Mitochondrial
   CoA + FAD + H2O + NAD+ + 5,8,11,14,17-Eicosapentenoyl Coenzyme A -> acetyl-CoA + FADH2 + H+ + NADH + 3,6,9,12,15-Octadecapentenoyl Coenzyme A  (mitochondria)
   Genes: ACADVL and HADHA and HADHB
   Evidence: PMID 20195903, 20490924, 17143551

407. Isomerization (C18:5), Mitochondrial
   3,6,9,12,15-Octadecapentenoyl Coenzyme A -> 2,6,9,12,15-Octadecapentenoyl Coenzyme A  (mitochondria)
   Genes: ECI1
   Evidence: PMID 15351645

408. Fatty Acid Beta Oxidation (C18:5->C16:4), Mitochondrial
   CoA + H2O + NAD+ + 2,6,9,12,15-Octadecapentenoyl Coenzyme A -> acetyl-CoA + H+ + NADH + 4,7,10,13-Hexadecatetraenoyl Coenzyme A  (mitochondria)
   Genes: ACADVL and HADHA and HADHB
   Evidence: PMID 20195903, 20490924, 17143551

409. Hydrolysis of 5, 8, 11, 14, 17-Eicosapentenoylcoa to 5, 8, 11, 14, 17-Eicosapentenoic Acid, EC 3.1.2.2
   H2O + 5,8,11,14,17-Eicosapentenoyl Coenzyme A -> CoA + H+ + 5,8,11,14,17-Eicosapentenoic Acid  (mitochondria)
   Genes: ACOT7 or ACOT8 or ACOT13 or ACOT2
   Evidence: PMID 11755680

410. Fatty Acid Beta Oxidation (C24:1->C22:1), Peroxisomal
   (15Z)-tetracosenoyl-CoA + CoA + H2O + NAD+ + O2 -> acetyl-CoA + H+ + H2O2 + NADH + 13-Docosenoyl Coenzyme A  (peroxisome)
   Genes: ACAA1 and EHHADH and HSD17B4 and ACOX1
   Evidence: PMID 20626744

411. Fatty Acid Beta Oxidation (C22:1->C20:1), Peroxisomal
   CoA + H2O + NAD+ + O2 + 13-Docosenoyl Coenzyme A -> acetyl-CoA + H+ + H2O2 + NADH + 11-Eicosenoyl Coenzyme A  (peroxisome)
   Genes: ACAA1 and EHHADH and HSD17B4 and ACOX1
   Evidence: PMID 20626744

412. Fatty Acid Beta Xoidation (C20:1->C18:1), Peroxisomal
   CoA + H2O + NAD+ + O2 + 11-Eicosenoyl Coenzyme A -> acetyl-CoA + H+ + H2O2 + NADH + 9-Octadecenoyl Coenzyme A  (peroxisome)
   Genes: ACAA1 and EHHADH and HSD17B4 and ACOX1
   Evidence: PMID 20626744, 3821403

413. Fatty Acid Beta Xoidation (C18:1->C16:1), Peroxisomal
   CoA + H2O + NAD+ + O2 + 9-Octadecenoyl Coenzyme A -> acetyl-CoA + H+ + H2O2 + NADH + 7-Hexadecenoyl Coenzyme A  (peroxisome)
   Genes: ACAA1 and EHHADH and HSD17B4 and ACOX1
   Evidence: PMID 10709653, 11296696, 11330072, 16766224, 3821403

414. Fatty Acid Beta Xoidation (C16:1->C14:1), Peroxisomal
   CoA + H2O + NAD+ + O2 + 7-Hexadecenoyl Coenzyme A -> acetyl-CoA + H+ + H2O2 + NADH + 5-Tetradecenoyl Coenzyme A  (peroxisome)
   Genes: ACAA1 and EHHADH and HSD17B4 and ACOX1
   Evidence: PMID 10709653, 11296696, 11330072, 16766224

415. Fatty Acid Beta Xoidation (C14:1->C12:1), Peroxisomal
   CoA + H2O + NAD+ + O2 + 5-Tetradecenoyl Coenzyme A -> (3Z)-dodecenoyl-CoA + acetyl-CoA + H+ + H2O2 + NADH  (peroxisome)
   Genes: ACAA1 and EHHADH and HSD17B4 and ACOX1
   Evidence: PMID 10709653, 11296696, 11330072, 16766224

416. Fatty Acid Beta Oxidation (C5->C5Oh), Mitochondrial
   3-methylcrotonyl-CoA + H2O -> 3-Hydroxyisovaleryl Coenzyme A  (mitochondria)
   Evidence: PMID 8582058

417. Transport of 3-Hydroxyisovalerylcoa from Mitochondria into the Cytosol
   3-Hydroxyisovaleryl Coenzyme A [mitochondria] <-> 3-Hydroxyisovaleryl Coenzyme A [cytosol]
   Genes: DBI
   Evidence: PMID 20511713, 11859412, 16908521, 8001684

418. Fatty Acid Beta Oxidation Trans (C18:2->C16:2), Mitochondrial
   (6Z,9Z)-octadecadienoyl-CoA + CoA + FAD + H2O + NAD+ -> acetyl-CoA + FADH2 + H+ + NADH + Trans7,10-Hexadecadienoyl Coenzyme A  (mitochondria)
   Genes: ACADVL and HADHA and HADHB
   Evidence: PMID 20195903, 20490924, 17143551

419. Fatty Acid Beta Oxidation (C16:2->C16:2Oh), Mitochondrial
   FAD + H2O + Trans7,10-Hexadecadienoyl Coenzyme A -> FADH2 + 3-Hydroxy Trans7,10-Hexadecadienoyl Coenzyme A  (mitochondria)
   Genes: ACADVL and HADHA
   Evidence: PMID 21281499

420. Transport of 3-Hydroxy Trans7, 10-Hexadecadienoylcoa from Mitochondria into Cytosol
   3-Hydroxy Trans7,10-Hexadecadienoyl Coenzyme A [mitochondria] <-> 3-Hydroxy Trans7,10-Hexadecadienoyl Coenzyme A [cytosol]
   Genes: DBI
   Evidence: PMID 20511713, 11859412, 16908521, 8001684

421. Fatty Acid Beta Oxidation Trans (C16:2->C14:2), Mitochondrial
   CoA + FAD + H2O + NAD+ + Trans7,10-Hexadecadienoyl Coenzyme A -> acetyl-CoA + FADH2 + H+ + NADH + Trans5,8Tetradecadienoyl Coenzyme A  (mitochondria)
   Genes: ACADVL and HADHA and HADHB
   Evidence: PMID 20195903, 20490924, 17143551

422. Fatty Acid Beta Oxidation (C14:2->C14:2Oh), Mitochondrial
   FAD + H2O + Trans5,8Tetradecadienoyl Coenzyme A -> FADH2 + 3-Hydroxy Trans5,8Tetradecadienoyl Coenzyme A  (mitochondria)
   Genes: ACADVL and HADHA
   Evidence: PMID 21281499

423. Transport of 3-Hydroxytetradeca Dienoyl Coenzyme A from Mitochondria into Cytosol
   3-Hydroxy Trans5,8Tetradecadienoyl Coenzyme A [mitochondria] <-> 3-Hydroxy Trans5,8Tetradecadienoyl Coenzyme A [cytosol]
   Genes: DBI
   Evidence: PMID 20511713, 11859412, 16908521, 8001684

424. Fatty Acid Beta Oxidation Trans (C14:2->C12:2), Mitochondrial
   CoA + FAD + H2O + NAD+ + Trans5,8Tetradecadienoyl Coenzyme A -> acetyl-CoA + FADH2 + H+ + NADH + Trans3,6Dodecadienoyl Coenzyme A  (mitochondria)
   Genes: ACADVL and HADHA and HADHB
   Evidence: PMID 20195903, 20490924, 17143551

425. Isomerization Trans (C12:2), Mitochondrial
   Trans3,6Dodecadienoyl Coenzyme A -> Trans2,6Dodecadienoyl Coenzyme A  (mitochondria)
   Genes: ECI1
   Evidence: PMID 15351645

426. Fatty Acid Beta Oxidation Trans (C12:2->C10:1), Mitochondrial
   CoA + H2O + NAD+ + Trans2,6Dodecadienoyl Coenzyme A -> acetyl-CoA + H+ + NADH + Trans4Decenoyl Coenzyme A  (mitochondria)
   Genes: ECHS1 and HADH and ACAA2
   Evidence: PMID 20195903, 20490924, 17143551

427. Fatty Acid Beta Oxidation Trans (C10:1->C10:2), Mitochondrial
   FAD + Trans4Decenoyl Coenzyme A -> FADH2 + Cis2Trans4Decadienoyl Coenzyme A  (mitochondria)
   Genes: ACADM
   Evidence: PMID 15337167

428. Fatty Acid Beta Oxidation Trans (C10:2->C10:1), Mitochondrial
   H+ + NADPH + Cis2Trans4Decadienoyl Coenzyme A -> NADP+ + trans-3-decenoyl-CoA  (mitochondria)
   Genes: DECR1
   Evidence: PMID 7818482

429. Hydrolysis of Trans7, 10-Hexadecadienoylcoa to 7Z, 10Z-Hexadecadienoic Acid, EC 3.1.2.2
   H2O + Trans7,10-Hexadecadienoyl Coenzyme A -> CoA + H+ + 7Z,10Z-Hexadecadienoic Acid  (mitochondria)
   Genes: ACOT7 or ACOT8 or ACOT13 or ACOT2
   Evidence: PMID 11755680

430. Transport of Glutaryl Coenzyme A from Mitochondria into Cytosol
   glutaryl-CoA [mitochondria] <-> glutaryl-CoA [cytosol]
   Genes: DBI
   Evidence: PMID 20511713, 11859412, 16908521, 8001684

431. Transport of Isovaleryl Coenzyme A from Mitochondria into Cytosol
   isovaleryl-CoA [mitochondria] -> isovaleryl-CoA [cytosol]
   Genes: DBI
   Evidence: PMID 20511713, 11859412, 16908521, 8001684

432. Uptake of Vaccenic Acid
   ATP [cytosol] + cis-vaccenic acid [extracellular] + CoA [cytosol] -> AMP [cytosol] + PPi [cytosol] + 11-Octadecenoyl Coenzyme A [cytosol]
   Genes: SLC27A5 or SLC27A6 or SLC27A1 or SLC27A2 or SLC27A3 or SLC27A4
   Evidence: PMID 16868315, 17901542, 16357361, 17495600

433. Transport of 3-Hydroxy-Octadecenoyl Carnitine into Extra Cellular Space
   3-Hydroxy-Octadecenoyl Carnitine [cytosol] -> 3-Hydroxy-Octadecenoyl Carnitine [extracellular]
   Evidence: PMID 19720082 Closed in the default model.

434. Activation of Succinate
   ATP + CoA + succinate -> AMP + PPi + succinyl-CoA  (cytosol)
   Evidence: PMID 16103133

435. Transport of Myristoyl Carnitine into Extra Cellular Space
   tetradecenoylcarnitine(5) [cytosol] -> tetradecenoylcarnitine(5) [extracellular]
   Evidence: PMID 19720082 Closed in the default model.

436. Transport of Tetradecenoyl Carnitine into Extra Cellular Space
   Tetradecenoyl Carnitine [cytosol] -> Tetradecenoyl Carnitine [extracellular]
   Evidence: PMID 19720082 Closed in the default model.

437. Acylcoa Hydrolase, Cis, Cis-11, 14-Eicosadienoyl Coenzyme A, EC 3.1.2.2
   (11Z,14Z)-eicosadienoyl-CoA + H2O -> CoA + H+ + Cis,Cis-11,14-Eicosadienoic Acid  (cytosol)

438. Acylcoa Hydrolase, Cytosolic, EC 3.1.2.2
   H2O + hexanoyl-CoA -> CoA + H+ + Hexanoate (N-C6:0)  (cytosol) Closed in the default model.

439. Hydrolysis of Tetradecadienoyl Coenzyme A to Cis-5, 8-Tetradecadienoic Acid, EC 3.1.2.2
   H2O + Tetradecadienoyl Coenzyme A -> CoA + H+ + Cia-5,8, Tetradecadienoic Acid  (cytosol) Closed in the default model.

440. Hydrolysis of Fatty Acyl Coenzyme A (14:1)
   H2O + Tetradecenoyl Coenzyme A (N-C14:1) -> (9E)-tetradecenoic acid + CoA + H+  (cytosol)
   Genes: ACOT1

441. Formation of Hexanoic Acid
   H2O + hexanoyl-CoA -> CoA + H+ + hexanoic acid  (cytosol)
   Evidence: PMID 8371066 Closed in the default model.

442. Formation of 5-Hydroxy-Hexanoate
   H+ + hexanoic acid + NADPH + O2 -> H2O + NADP+ + 5-Hydroxyhexanoic Acid  (cytosol)
   Evidence: PMID 8371066 Closed in the default model.

443. Formation of 7-Hydroxy-Octanoate
   H+ + NADPH + O2 + octanoic acid -> H2O + NADP+ + 7-Hydroxy-Octanoate  (cytosol)
   Evidence: PMID 8799296, 2094705 Closed in the default model.

444. Formation of Ethylmalonyl Coa
   butyryl-CoA + CO2 -> H+ + Ethylmalonyl Coenzyme A  (cytosol)
   Evidence: PMID 500826, 8283379, 22133302, 8725270 Closed in the default model.

445. Formation of Ethylmalonic Acid
   H2O + Ethylmalonyl Coenzyme A -> CoA + H+ + Ethylmalonic Acid  (cytosol)
   Evidence: PMID 500826, 8283379, 22133302, 8725270 Closed in the default model.

446. Formation of Methyl-Succinyl Coa, EC 1.1.1.27
   Ethylmalonyl Coenzyme A -> Methyl-Succinyl Coenzyme A  (cytosol)
   Evidence: PMID 8799296, 2094705 Closed in the default model.

447. Formation of Methyl-Succinate
   H2O + Methyl-Succinyl Coenzyme A -> CoA + H+ + Methyl-Succinate  (cytosol)
   Evidence: PMID 8799296, 2094705 Closed in the default model.

448. Dehydrogenation of Heptadecanoyl Coa, EC 1.3.8.8
   FAD + heptadecanoyl-CoA -> FADH2 + Trans-Delta-2-Heptadecanoyl Coenzyme A  (mitochondria)
   Genes: ACADL

449. Hydrolysis of Heptadecenoyl Coa, EC 3.1.2.2
   H2O + Trans-Delta-2-Heptadecanoyl Coenzyme A -> CoA + H+ + Trans-Delta-2-Heptadecanoic Acid  (mitochondria)
   Genes: ACOT7 or ACOT8 or ACOT13 or ACOT2
   Evidence: PMID 11755680

450. Hydrolysis of Trans, Cis, Cis-2, 11, 14-Eicosatrienoyl Coenzyme A to Trans, Cis, Cis-2, 11, 14-Eicosatrienoic Acid, EC 3.1.2.2
   H2O + trans,cis,cis-2,11,14-eicosatrienoyl-CoA -> CoA + H+ + Trans,Cis,Cis-2,11,14-Eicosatrienoic Acid  (cytosol)
   Genes: ACOT7 or ACOT13 or ACOT11 or ACOT1
   Evidence: PMID 11755680 Closed in the default model.

451. Electron Transfer Flavoprotein
   FADH2 + Electron Transfer Flavoprotein Oxidized -> FAD + Electron Transfer Flavoprotein Reduced  (mitochondria)
   Genes: ETFB and ETFA
   Evidence: PMID 3170610, 7601336

452. Electron Transfer Flavoprotein-Ubiquinone Oxidoreductase, EC 1.5.5.1
   ubiquinone + Electron Transfer Flavoprotein Reduced -> ubiquinol + Electron Transfer Flavoprotein Oxidized  (mitochondria)
   Genes: ETFDH
   Evidence: PMID 10444348, 12049629

453. Peroxisomal Acyl Coenzyme A Thioesterase
   H2O + phytanoyl-CoA -> CoA + H+ + Phytanate  (peroxisome)
   Genes: ACOT2
   Evidence: PMID 10944470

454. Fatty Acid Activation (C16Br), Peroxisomal
   ATP + CoA + Phytanate -> AMP + phytanoyl-CoA + PPi  (peroxisome)
   Genes: SLC27A2
   Evidence: PMID 11591435

Boundary reactions, extracellular, both ways: Cis,Cis-11,14-Eicosadienoic Acid.

Subsystem: Fatty acid oxidation